# Cardiolipin Biosynthesis CL(i-14:0/i-16:0/i-17:0/i-16:0) (SMP0063163, PW064122)

Organism: Homo sapiens
Category: Disease

## Summary
Cardiolipin (CL) is an important component of the inner mitochondrial membrane where it constitutes about 20% of the total lipid composition. It is essential for the optimal function of numerous enzymes that are involved in mitochondrial energy metabolism. (Wikipedia) Cardiolipin biosynthesis occurs mainly in the mitochondria, but there also exists an alternative synthesis route for CDP-diacylglycerol that takes place in the endoplasmic reticulum. This second route may supplement this pathway. All membrane-localized enzymes are coloured dark green in the image. First, dihydroxyacetone phosphate (or glycerone phosphate) from glycolysis is used by the cytosolic enzyme glycerol-3-phosphate dehydrogenase [NAD(+)] to synthesize sn-glycerol 3-phosphate. Second, the mitochondrial outer membrane enzyme glycerol-3-phosphate acyltransferase esterifies an acyl-group to the sn-1 position of sn-glycerol 3-phosphate to form 1-acyl-sn-glycerol 3-phosphate (lysophosphatidic acid or LPA). Third, the enzyme 1-acyl-sn-glycerol-3-phosphate acyltransferase converts LPA into phosphatidic acid (PA or 1,2-diacyl-sn-glycerol 3-phosphate) by esterifying an acyl-group to the sn-2 position of the glycerol backbone. PA is then transferred to the inner mitochondrial membrane to continue cardiolipin synthesis. Fourth, magnesium-dependent phosphatidate cytidylyltransferase catalyzes the conversion of PA into CDP-diacylglycerol. Fifth, CDP-diacylglycerol--glycerol-3-phosphate 3-phosphatidyltransferase synthesizes phosphatidylglycerophosphate (PGP). Sixth, phosphatidylglycerophosphatase and protein-tyrosine phosphatase dephosphorylates PGP to form phosphatidylglycerol (PG). Last, cardiolipin synthase catalyzes the synthesis of cardiolipin by transferring a phosphatidyl group from a second CDP-diacylglycerol to PG. It requires a divalent metal cation cofactor. Newly synthesized cardiolipins undergo remodeling, a process carried out by the enzyme tafazzin. A mutated tafazzin gene disrupts this post-synthetic remodeling and causes Barth syndrome (BTHS), an X-linked human disease (PMID: 16973164). BTHS patients seem to lack acyl specificity and consequently, many potential cardiolipin species can exist (PMID: 16226238).

## Steps
1. NADH + Dihydroxyacetone phosphate + Hydrogen Ion => NAD + Glycerol 3-phosphate; catalysed by Glycerol-3-phosphate dehydrogenase [NAD(+)], cytoplasmic (GPD1)
2. Isotetradecanoyl-CoA + Glycerol 3-phosphate => Coenzyme A + LPA(i-14:0/0:0); catalysed by Glycerol-3-phosphate acyltransferase 1, mitochondrial (GPAM)
3. LPA(i-14:0/0:0) + Isohexadecanoyl-CoA => Coenzyme A + PA(i-14:0/i-16:0); catalysed by 1-acyl-sn-glycerol-3-phosphate acyltransferase epsilon (AGPAT5)
4. Cytidine triphosphate + PA(i-14:0/i-16:0) => CDP-DG(i-14:0/i-16:0) + Pyrophosphate; catalysed by Phosphatidate cytidylyltransferase 2 (CDS2); EC 2.7.7.41
5. CDP-DG(i-14:0/i-16:0) + Glycerol 3-phosphate => Cytidine monophosphate + PGP(i-14:0/i-16:0); catalysed by CDP-diacylglycerol--glycerol-3-phosphate 3-phosphatidyltransferase, mitochondrial (PGS1); EC 2.7.8.5
6. Water + PGP(i-14:0/i-16:0) => PG(i-14:0/i-16:0) + Phosphate; catalysed by Phosphatidylglycerophosphatase and protein-tyrosine phosphatase 1 (PTPMT1)
7. CDP-DG(i-17:0/i-16:0) + PG(i-14:0/i-16:0) => Cytidine monophosphate + CL(i-14:0/i-16:0/i-17:0/i-16:0); catalysed by Cardiolipin synthase (CRLS1)

## Linked pathways
Glycolysis via Dihydroxyacetone phosphate

## Proteins
Phosphatidate cytidylyltransferase 2 (CDS2, O95674); Cardiolipin synthase (CRLS1, Q9UJA2); CDP-diacylglycerol--glycerol-3-phosphate 3-phosphatidyltransferase, mitochondrial (PGS1, Q32NB8); Glycerol-3-phosphate acyltransferase 1, mitochondrial (GPAM, Q9HCL2); Glycerol-3-phosphate dehydrogenase [NAD(+)], cytoplasmic (GPD1, P21695); Phosphatidylglycerophosphatase and protein-tyrosine phosphatase 1 (PTPMT1, Q8WUK0); 1-acyl-sn-glycerol-3-phosphate acyltransferase epsilon (AGPAT5, Q9NUQ2)

## Metabolites
CDP-DG(i-14:0/i-16:0); CDP-DG(i-17:0/i-16:0); CL(i-14:0/i-16:0/i-17:0/i-16:0); Coenzyme A; Cytidine monophosphate; Cytidine triphosphate; Dihydroxyacetone phosphate; Glycerol 3-phosphate; Hydrogen Ion; Isohexadecanoyl-CoA; Isotetradecanoyl-CoA; LPA(i-14:0/0:0); NAD; NADH; PA(i-14:0/i-16:0); PG(i-14:0/i-16:0); PGP(i-14:0/i-16:0); Phosphate; Pyrophosphate; Water

## References
PMID 16678169, PMID 21173190, PMID 22409430, PMID 18238778, PMID 16460752, PMID 24549054, PMID 7772607, PMID 14702039, PMID 17974005